Biosynthesis of cofactors - Mycoplasmopsis californica HAZ160_1
KEGG pathway mcm01240
Organism: Mycoplasmopsis californica HAZ160_1 (Prokaryotes > Bacteria > Mycoplasmatota > Mycoplasmopsis)
The steps and any description are KEGG's general ones. This genome's genes are matched to them by orthology.
Only part of this genome's gene assignments is listed here.
Class: Pathway map

Pyrimidine ribonucleotide biosynthesis, UMP => UDP/UTP,CDP/CTP (module M00052, partly present)
1) UMP <=> UDP. ATP + UMP <=> ADP + UDP (R00158, EC 2.7.4.22). Catalysed by uridylate kinase: pyrH (MCAL160_0935).
2) UDP <=> UTP. Reaction R00156.
3) UTP => CTP. ATP + UTP + Ammonia <=> ADP + Orthophosphate + CTP (R00571, EC 6.3.4.2). Catalysed by CTP synthase: pyrG (MCAL160_0720). Alternatively: ATP + UTP + L-Glutamine + H2O <=> ADP + Orthophosphate + CTP + L-Glutamate (R00573, EC 6.3.4.2). Catalysed by CTP synthase: pyrG.
4) CTP <=> CDP. Reaction R00570.

C1-unit interconversion, prokaryotes (module M00140, partly present)
1) Tetrahydrofolate => 5,10-Methylenetetrahydrofolate. 5,10-Methylenetetrahydrofolate + Glycine + H2O <=> Tetrahydrofolate + L-Serine (R00945, EC 2.1.2.1). Catalysed by glycine hydroxymethyltransferase: glyA (MCAL160_0269).
2) 5,10-Methylenetetrahydrofolate <=> 5,10-Methenyltetrahydrofolate. 5,10-Methylenetetrahydrofolate + NADP+ <=> 5,10-Methenyltetrahydrofolate + NADPH (R01220, EC 1.5.1.5). Catalysed by methylenetetrahydrofolate dehydrogenase (NADP+) / methenyltetrahydrofolate cyclohydrolase: folD (MCAL160_0553).
3) 5,10-Methenyltetrahydrofolate <=> 10-Formyltetrahydrofolate. 5,10-Methenyltetrahydrofolate + H2O <=> 10-Formyltetrahydrofolate + H+ (R01655, EC 3.5.4.9). Catalysed by methylenetetrahydrofolate dehydrogenase (NADP+) / methenyltetrahydrofolate cyclohydrolase: folD.
4) 10-Formyltetrahydrofolate => Tetrahydrofolate. Reaction R00943.

Further reactions
  L-Glutamate => L-Glutamyl-tRNA(Glu). tRNA(Glu) + L-Glutamate + ATP <=> L-Glutamyl-tRNA(Glu) + Diphosphate + AMP (R05578, EC 6.1.1.24). Catalysed by nondiscriminating glutamyl-tRNA synthetase: glnS (MCAL160_0688).
  5-Amino-6-(5'-phospho-D-ribitylamino)uracil => 5-Amino-6-(1-D-ribitylamino)uracil. 5-Amino-6-(5'-phospho-D-ribitylamino)uracil + H2O <=> 5-Amino-6-(1-D-ribitylamino)uracil + Orthophosphate (R07280, EC 3.1.3.104). Catalysed by 5-amino-6-(5-phospho-D-ribitylamino)uracil phosphatase: cof (MCAL160_0123).
  Riboflavin => FMN. ATP + Riboflavin <=> ADP + FMN (R00549, EC 2.7.1.26). Catalysed by riboflavin kinase / FMN adenylyltransferase: ribF (MCAL160_0666).
  FMN => FAD. ATP + FMN <=> Diphosphate + FAD (R00161, EC 2.7.7.2). Catalysed by riboflavin kinase / FMN adenylyltransferase: ribF.
  Adenylyl-[sulfur-carrier protein] => Thiocarboxy-[sulfur-carrier protein]. [Enzyme]-S-sulfanylcysteine + Adenylyl-[sulfur-carrier protein] + Reduced acceptor <=> AMP + Thiocarboxy-[sulfur-carrier protein] + [Enzyme]-cysteine + Acceptor (R07461, EC 2.8.1.4). Catalysed by tRNA uracil 4-sulfurtransferase: thiI (MCAL160_0699).
  Nicotinate D-ribonucleotide => Deamino-NAD+. ATP + Nicotinate D-ribonucleotide <=> Diphosphate + Deamino-NAD+ (R03005, EC 2.7.7.18). Catalysed by nicotinate-nucleotide adenylyltransferase: nadD (MCAL160_0172).
  Deamino-NAD+ => NAD+. ATP + Deamino-NAD+ + Ammonia <=> AMP + Diphosphate + NAD+ (R00189, EC 6.3.1.5). Catalysed by NAD+ synthase: nadE (MCAL160_0017).
  D-Glucose 1-phosphate => UDP-glucose. UTP + D-Glucose 1-phosphate <=> Diphosphate + UDP-glucose (R00289, EC 2.7.7.9). Catalysed by UTP--glucose-1-phosphate uridylyltransferase: rfbA (MCAL160_0163).
  Pantetheine 4'-phosphate => Dephospho-CoA. ATP + Pantetheine 4'-phosphate <=> Diphosphate + Dephospho-CoA (R03035, EC 2.7.7.3). Catalysed by pantetheine-phosphate adenylyltransferase: coaD (MCAL160_0564).
  Dephospho-CoA => CoA. ATP + Dephospho-CoA <=> ADP + CoA (R00130, EC 2.7.1.24). Catalysed by dephospho-CoA kinase: coaE (MCAL160_0945).
  3-Aminopropanal => beta-Alanine. 3-Aminopropanal + NAD+ + H2O <=> beta-Alanine + NADH + H+ (R00904, EC 1.2.1.3). Catalysed by aldehyde dehydrogenase (NAD+): aldH (MCAL160_0072).
  AMP => ADP. ATP + AMP <=> 2 ADP (R00127, EC 2.7.4.3). Catalysed by adenylate kinase: adk (MCAL160_0617).
  GTP => 7,8-Dihydroneopterin 3'-triphosphate. GTP + H2O <=> 7,8-Dihydroneopterin 3'-triphosphate + Formate (R00424, EC 3.5.4.16). Catalysed by GTP cyclohydrolase I: nif3 (MCAL160_0655).
  Enzyme N6-(dihydrolipoyl)lysine <=> Enzyme N6-(lipoyl)lysine. Enzyme N6-(dihydrolipoyl)lysine + NAD+ <=> Enzyme N6-(lipoyl)lysine + NADH + H+ (R07618, EC 1.8.1.4). Catalysed by dihydrolipoyl dehydrogenase: lpd (MCAL160_0691), lpd (MCAL160_1028).
  L-Methionine => S-Adenosyl-L-methionine. Orthophosphate + Diphosphate + S-Adenosyl-L-methionine <=> ATP + L-Methionine + H2O (R00177, EC 2.5.1.6). Catalysed by S-adenosylmethionine synthetase: metK (MCAL160_0695).
  Nicotinate => Nicotinate D-ribonucleotide. Nicotinate D-ribonucleotide + Diphosphate + ADP + Orthophosphate <=> Nicotinate + 5-Phospho-alpha-D-ribose 1-diphosphate + ATP + H2O + H+ (R01724, EC 6.3.4.21). Catalysed by nicotinate phosphoribosyltransferase: pncB (MCAL160_0187).
  Octanoic acid => [Lipoyl-carrier protein E2]-N6-octanoyl-L-lysine. ATP + Octanoic acid + Lipoyl-carrier protein E2 <=> [Lipoyl-carrier protein E2]-N6-octanoyl-L-lysine + AMP + Diphosphate (R12429, EC 6.3.1.20). Catalysed by lipoate---protein ligase: lplA (MCAL160_0001), lplA (MCAL160_0716).
